Model Exported from COBRA Toolbox (ZenglerLab/Thauera): Metabolite Repair
Organism: an organism or community that the file does not name
8 reactions and 1 gene.

reaction | equation | compartment | EC | gene rule | PMID
NADPH hydratase | H2O + NADPH -> (R)-NADPHX | unknownCompartment1 | - | - | -
NADPHX epimerase | (R)-NADPHX <-> (S)-NADPHX | unknownCompartment1 | - | TMZ1T_RS12250 | -
NADPHX dehydratase | ADP + (S)-NADPHX -> H+ + Phosphate + NADPH + AMP | unknownCompartment1 | - | TMZ1T_RS12250 | -
NADPH hydratase | H2O + NADPH -> (S)-NADPHX | unknownCompartment1 | - | - | -
NADH hydratase | H2O + NADH -> Adenosine 5'-(3-{5-[(2S)-5-carbamoyl-2-hydroxy-3,4-dihydropyridin-1-yl]-5-deoxy-?-D-ribofuranosyl} dihydrogen diphosphate) | unknownCompartment1 | - | - | -
NADHX dehydratase | ADP + Adenosine 5'-(3-{5-[(2S)-5-carbamoyl-2-hydroxy-3,4-dihydropyridin-1-yl]-5-deoxy-?-D-ribofuranosyl} dihydrogen diphosphate) -> H+ + Phosphate + NADH + AMP | unknownCompartment1 | - | TMZ1T_RS12250 | -
NADHX epimerase | Adenosine 5'-(3-{5-[(2S)-5-carbamoyl-2-hydroxy-3,4-dihydropyridin-1-yl]-5-deoxy-?-D-ribofuranosyl} dihydrogen diphosphate) <-> (R)-NADHX | unknownCompartment1 | - | TMZ1T_RS12250 | -
NADH hydratase | H2O + NADH -> (R)-NADHX | unknownCompartment1 | - | - | -